Styrene degradation in Ralstonia pickettii (strain 12D)
Subsystem of Path2Models BMID000000141290, a genome-scale metabolic model of Ralstonia pickettii (strain 12D). It holds 11 reactions and 16 genes.
The model assigns no subsystems; reactions are grouped by the KEGG pathway of their KEGG reaction, so a group may be only a fragment of its pathway. Arrows are two-way because the pipeline did not curate directions.

1. Homogentisate:oxygen 1,2-oxidoreductase (decyclizing) (MNXR2959_i), EC 1.13.11.5
   H(+) + 4-maleylacetoacetate <-> homogentisate + dioxygen  (intracellular)
   Genes: Rpic12D_3462 or MetaCyc_GH9Y_3523_MONOMER

2. R05404 (MNXR41878_i), EC 1.13.11.2
   H(+) + 2-Hydroxy-6-oxoocta-2,4,7-trienoate <-> dioxygen + 3-Vinylcatechol  (intracellular)
   Genes: Rpic12D_3548

3. 2-phenylacetamide amidohydrolase (MNXR706_i), EC 3.5.1.4
   H(+) + H2O + 2-phenylacetamide <-> H(+) + NH4(+) + phenylacetate  (intracellular)
   Genes: Rpic12D_1453

4. phenylacetonitrile aminohydrolase (MNXR17615_i), EC 3.5.5.1
   2 H2O + phenylacetonitrile <-> NH4(+) + phenylacetate  (intracellular)
   Genes: Rpic12D_2489

5. R05551 (MNXR55043_i), EC 3.5.1.4, 3.5.1.49
   H2O + acrylamide <-> acrylate + NH4(+)  (intracellular)
   Genes: Rpic12D_1453 or MetaCyc_GH9Y_501_MONOMER or MetaCyc_GH9Y_1475_MONOMER or MetaCyc_GH9Y_3430_MONOMER

6. 2-hydroxy-6-oxoocta-2,4,7-trienoate formylhydrolase (MNXR59832_i), EC 3.7.1.9
   H2O + 2-Hydroxy-6-oxoocta-2,4,7-trienoate <-> H(+) + acrylate + 2-Hydroxy-2,4-pentadienoate  (intracellular)
   Genes: Rpic12D_3545

7. Acrylonitrile aminohydrolase (MNXR9964_i), EC 3.5.5.1, 3.5.5.5, 3.5.5.7
   H(+) + 2 H2O + acrylonitrile <-> H(+) + acrylate + NH4(+)  (intracellular)

8. R05508 (MNXR16160_i), EC 2.8.3.1
   (S)-lactate + acetyl-CoA(4-) <-> lactoyl-CoA(4-) + acetate  (intracellular)
   Genes: Rpic12D_0361

9. 4-Maleylacetoacetate cis-trans-isomerase (MNXR3379_i), EC 5.2.1.2
   4-maleylacetoacetate <-> 4-fumarylacetoacetate(2-)  (intracellular)
   Genes: MetaCyc_GH9Y_261_MONOMER

10. 4-fumarylacetoacetate fumarylhydrolase (MNXR2339_i), EC 3.7.1.2
   H2O + 4-fumarylacetoacetate(2-) <-> H(+) + acetoacetate + fumarate(2-)  (intracellular)
   Genes: Rpic12D_0162 or Rpic12D_3463 or MetaCyc_GH9Y_4254_MONOMER or MetaCyc_GH9Y_162_MONOMER or MetaCyc_GH9Y_3524_MONOMER

11. acrylamide hydro-lyase (MNXR11690_i), EC 4.2.1.66, 4.2.1.84
   H2O + acrylonitrile <-> acrylamide  (intracellular)